Geobacter (diana-sz/community_ecms): genome-scale metabolic model of an organism or community that the file does not name
File Geobacter.xml in the GitHub repository diana-sz/community_ecms.

The model has 563 reactions, 541 metabolites and 0 genes. Metabolites by compartment: cytosol 500, extracellular space 41.

Subsystems (reactions, genes):
- [array([], dtype='<U1')]: 563, 0